Exchange/demand reaction in Enterococcus saccharolyticus DSM8903
Subsystem of AGORA 1.03 Enterococcus saccharolyticus DSM8903, a genome-scale metabolic model of Enterococcus saccharolyticus DSM8903. It holds 131 reactions and 117 genes.

1. Demand for ATP, Cytosolic (DM_atp_c_)
   ATP + H2O → ADP + H+ + phosphate  (cytosol)
   Genes: g.1031.peg.1948

2. DNA replication (dreplication)
   → DNA replication  (cytosol)
   Genes: unknown gene and (g.1031.peg.1427 or g.1031.peg.950) and g.1031.peg.1763 and (g.1031.peg.85 or g.1031.peg.204) and g.1031.peg.2289 and (g.1031.peg.623 or g.1031.peg.1959) and g.1031.peg.1331 and g.1031.peg.1320 and g.1031.peg.789 and unknown gene and g.1031.peg.948 and (g.1031.peg.1831 or g.1031.peg.1748) and (g.1031.peg.872 or g.1031.peg.2732 or g.1031.peg.841) and g.1031.peg.2737 and unknown gene and g.1031.peg.488 and g.1031.peg.2112 and g.1031.peg.364 and (g.1031.peg.718 or g.1031.peg.607 or g.1031.peg.1391 or g.1031.peg.2194 or g.1031.peg.710 or g.1031.peg.2172 or g.1031.peg.1486 or g.1031.peg.721 or g.1031.peg.362) and g.1031.peg.2562 and g.1031.peg.13 and unknown genes

3. Protein biosynthesis (pbiosynthesis)
   → Protein biosynthesis  (cytosol)
   Genes: g.1031.peg.1307 and g.1031.peg.241 and g.1031.peg.865 and g.1031.peg.1178 and g.1031.peg.1493 and g.1031.peg.1681 and unknown gene and g.1031.peg.371 and g.1031.peg.1622 and g.1031.peg.1192 and g.1031.peg.897 and g.1031.peg.1741 and g.1031.peg.1725 and g.1031.peg.915 and g.1031.peg.1690 and g.1031.peg.313 and g.1031.peg.1827 and g.1031.peg.413 and g.1031.peg.2577 and g.1031.peg.1315 and g.1031.peg.2394 and g.1031.peg.1246 and g.1031.peg.2722 and g.1031.peg.1379 and unknown gene and g.1031.peg.1204 and g.1031.peg.1891 and g.1031.peg.290 and g.1031.peg.221 and g.1031.peg.774 and (g.1031.peg.2291 or g.1031.peg.1282) and g.1031.peg.1802 and g.1031.peg.1229 and g.1031.peg.70 and g.1031.peg.1428 and g.1031.peg.1079 and g.1031.peg.1667 and g.1031.peg.1554 and g.1031.peg.302 and g.1031.peg.821 and g.1031.peg.1518 and g.1031.peg.254 and g.1031.peg.1842 and g.1031.peg.34 and g.1031.peg.1266 and g.1031.peg.1349 and g.1031.peg.1962 and g.1031.peg.1374 and g.1031.peg.1636 and g.1031.peg.1707 and g.1031.peg.1131 and unknown genes and g.1031.peg.445 and g.1031.peg.827 and g.1031.peg.1289 and g.1031.peg.1606 and g.1031.peg.1456 and g.1031.peg.2685 and g.1031.peg.590 and g.1031.peg.1964 and g.1031.peg.1460 and g.1031.peg.1547 and g.1031.peg.1195 and g.1031.peg.1429 and g.1031.peg.1515 and g.1031.peg.890 and g.1031.peg.1826 and g.1031.peg.1963 and g.1031.peg.1849 and g.1031.peg.2383 and g.1031.peg.1820 and g.1031.peg.212 and g.1031.peg.418 and unknown gene and g.1031.peg.1286 and g.1031.peg.1471

4. RNA transcription (rtranscription)
   → RNA transcription  (cytosol)
   Genes: g.1031.peg.1771 and g.1031.peg.2238 and g.1031.peg.1189 and unknown gene and g.1031.peg.51 and g.1031.peg.132 and g.1031.peg.27 and unknown gene and g.1031.peg.1173 and g.1031.peg.1828 and g.1031.peg.631 and g.1031.peg.1888 and g.1031.peg.852

Boundary reactions, cytosol, both ways: 4,5-dihydroxy-2,3-pentanedione; Produced biomass; Peptidoglycan polymer (n-1 subunits).

Boundary reactions, cytosol, leaves the system: L-homocysteine.

Boundary reactions, extracellular space, both ways: 1,2-Diacyl-sn-glycerol (dioctadecanoyl, n-C18:0); meso-2,6-Diaminoheptanedioate; 4-hydroxybenzoate; acetate; acetaldehyde; N-acetyl-D-glucosamine; Adenosylcobalamin; L-alanine; L-alanyl-L-aspartate; L-alanyl-L-glutamine; L-alanyl-L-glutamate; L-alanylglycine; L-alanyl-L-histidine; L-alanyl-L-leucine; L-alanyl-L-threonine; L-arabinose; Arabinotriose; Arbutin; L-argininium(1+); L-asparagine; L-aspartate(1-); Biotin; calcium(2+); Cob(I)alamin; Cob(II)alamin; cellobiose; L-cysteinylglycine; Choline; Chloride; carbon dioxide; Co2+; Cu2+; L-cysteine; Deoxycytidine; 2-deoxy-D-ribose; etha; Fe2+; Fe3+; Folate; D-Fructose; D-Galactose; galactitol; D-Glucosamine; glycolaldehyde; D-glucose; L-glutamine; L-glutamate(1-); Glycine; Glycyl-L-asparagine; Glycyl-L-aspartate; Glycerol; Gly-Cys; Glycyl-L-glutamine; Glycyl-L-glutamate; Glycylleucine; Glycyl-L-methionine; Glycylphenylalanine; Glycylproline; Glycyl-L-tyrosine; Reduced glutathione; Guanine; proton; Hydrogen; Water; L-histidine; Hypoxanthine; L-isoleucine; indole-3-acetate; Chicory inulin, 30 monosaccharide units (29 fru, 1 glc) on average; potassium; Kestose (2 fru, 1 glc inulin-type fructo-oligosaccharide); Kestopentaose (4 fru, 1 glc inulin-type fructo-oligosaccharide); Kestotetraose (3 fru, 1 glc inulin-type fructo-oligosaccharide); (S)-lactate; Lactose; L-leucine; L-lysinium(1+); Maltose; Maltohexaose; maltotriose; D-Mannose; Melibiose; D-Methionine; L-methionine; L-methionyl-L-alanine; L-methionine-R-sulfoxide; L-Methionine Sulfoxide; magnesium; Mn2+; D-Mannitol; Menaquinone 7; Nitrogen; Nicotinate; Ammonium; O2; L-phenylalanine; Protoheme; hydrogenphosphate; Diphosphate; L-proline; Pyridoxamine; Pyridoxal; Pyridoxine; Raffinose; D-ribose; Riboflavin; Salicin; D-glucitol; sulfate; Spermidine; starch, structure 1 (1,6-{7[1,4-Glc], 4[1,4-Glc]}); starch, structure 2 (1,6-{2[1,4-Glc], [1,4-Glc]}); Succinate; Sucrose; Thiamin; L-threonine; trimethylamine; Trehalose; L-tyrosine; uracil; L-valine; aldehydo-D-xylose; Zinc.

Genes: g.1031.peg.1948, g.1031.peg.1427, g.1031.peg.950, g.1031.peg.1763, g.1031.peg.85, g.1031.peg.204, g.1031.peg.2289, g.1031.peg.623, g.1031.peg.1959, g.1031.peg.1331, g.1031.peg.1320, g.1031.peg.789, g.1031.peg.948, g.1031.peg.1831, g.1031.peg.1748, g.1031.peg.872, g.1031.peg.2732, g.1031.peg.841, g.1031.peg.2737, g.1031.peg.488, g.1031.peg.2112, g.1031.peg.364, g.1031.peg.718, g.1031.peg.607, g.1031.peg.1391, g.1031.peg.2194, g.1031.peg.710, g.1031.peg.2172, g.1031.peg.1486, g.1031.peg.721, g.1031.peg.362, g.1031.peg.2562, g.1031.peg.13, g.1031.peg.1307, g.1031.peg.241, g.1031.peg.865, g.1031.peg.1178, g.1031.peg.1493, g.1031.peg.1681, g.1031.peg.371, g.1031.peg.1622, g.1031.peg.1192, g.1031.peg.897, g.1031.peg.1741, g.1031.peg.1725, g.1031.peg.915, g.1031.peg.1690, g.1031.peg.313, g.1031.peg.1827, g.1031.peg.413, g.1031.peg.2577, g.1031.peg.1315, g.1031.peg.2394, g.1031.peg.1246, g.1031.peg.2722, g.1031.peg.1379, g.1031.peg.1204, g.1031.peg.1891, g.1031.peg.290, g.1031.peg.221, g.1031.peg.774, g.1031.peg.2291, g.1031.peg.1282, g.1031.peg.1802, g.1031.peg.1229, g.1031.peg.70, g.1031.peg.1428, g.1031.peg.1079, g.1031.peg.1667, g.1031.peg.1554, g.1031.peg.302, g.1031.peg.821, g.1031.peg.1518, g.1031.peg.254, g.1031.peg.1842, g.1031.peg.34, g.1031.peg.1266, g.1031.peg.1349, g.1031.peg.1962, g.1031.peg.1374, g.1031.peg.1636, g.1031.peg.1707, g.1031.peg.1131, g.1031.peg.445, g.1031.peg.827, g.1031.peg.1289, g.1031.peg.1606, g.1031.peg.1456, g.1031.peg.2685, g.1031.peg.590, g.1031.peg.1964, g.1031.peg.1460, g.1031.peg.1547, g.1031.peg.1195, g.1031.peg.1429, g.1031.peg.1515, g.1031.peg.890, g.1031.peg.1826, g.1031.peg.1963, g.1031.peg.1849, g.1031.peg.2383, g.1031.peg.1820, g.1031.peg.212, g.1031.peg.418, g.1031.peg.1286, g.1031.peg.1471, g.1031.peg.1771, g.1031.peg.2238, g.1031.peg.1189, g.1031.peg.51, g.1031.peg.132, g.1031.peg.27, g.1031.peg.1173, g.1031.peg.1828, g.1031.peg.631, g.1031.peg.1888, g.1031.peg.852